Photobacterium_sp_A22_bc66_testmultiplegenomes (TheMEMOLab/SalmonMicrobialGenomeAtlas_SMGA): Transport, extracellular (part 2 of 2)
Organism: an organism or community that the file does not name
149 reactions and 239 genes.

80. Hypoxanthine Transport (HYXNt)
   Hypoxanthine [extracellular space] <-> Hypoxanthine [cytosol]
   Genes: Photobacterium_sp._A22_bc66__testmultiplegenomes.RAST.CDS.2024

81. L-isoleucine reversible transport via proton symport (ILEt2r)
   H+ [extracellular space] + L-isoleucine [extracellular space] <-> H+ [cytosol] + L-isoleucine [cytosol]

82. Indole transport via proton symport, reversible (INDOLEt2r)
   H+ [extracellular space] + Indole [extracellular space] <-> H+ [cytosol] + Indole [cytosol]

83. Transport of Inositol via Proton Symport (INSTt2r)
   H+ [extracellular space] + myo-inositol [extracellular space] <-> H+ [cytosol] + myo-inositol [cytosol]
   Genes: Photobacterium_sp._A22_bc66__testmultiplegenomes.RAST.CDS.4199

84. L-Lactate Reversible Transport via Proton Symport (L_LACt2r)
   H+ [extracellular space] + L-lactate [extracellular space] <-> H+ [cytosol] + L-lactate [cytosol]
   Genes: Photobacterium_sp._A22_bc66__testmultiplegenomes.RAST.CDS.1607 or Photobacterium_sp._A22_bc66__testmultiplegenomes.RAST.CDS.2615

85. maltohexaose transport via ABC system (MALTHXabc)
   ATP [cytosol] + H2O [cytosol] + Maltohexaose [extracellular space] -> ADP [cytosol] + H+ [cytosol] + Maltohexaose [cytosol] + phosphate [cytosol]
   Genes: (Photobacterium_sp._A22_bc66__testmultiplegenomes.RAST.CDS.5099 or Photobacterium_sp._A22_bc66__testmultiplegenomes.RAST.CDS.4778 or Photobacterium_sp._A22_bc66__testmultiplegenomes.RAST.CDS.5070) or (Photobacterium_sp._A22_bc66__testmultiplegenomes.RAST.CDS.5107 or Photobacterium_sp._A22_bc66__testmultiplegenomes.RAST.CDS.3991 or Photobacterium_sp._A22_bc66__testmultiplegenomes.RAST.CDS.3990 or Photobacterium_sp._A22_bc66__testmultiplegenomes.RAST.CDS.4915 or Photobacterium_sp._A22_bc66__testmultiplegenomes.RAST.CDS.4914)

86. Maltotriose transport via ABC system (MALTTRabc), EC 3.6.3
   ATP [cytosol] + H2O [cytosol] + maltotriose [extracellular space] -> ADP [cytosol] + H+ [cytosol] + maltotriose [cytosol] + phosphate [cytosol]
   Genes: (Photobacterium_sp._A22_bc66__testmultiplegenomes.RAST.CDS.4778 or Photobacterium_sp._A22_bc66__testmultiplegenomes.RAST.CDS.5070 or Photobacterium_sp._A22_bc66__testmultiplegenomes.RAST.CDS.5099) or (Photobacterium_sp._A22_bc66__testmultiplegenomes.RAST.CDS.4915 or Photobacterium_sp._A22_bc66__testmultiplegenomes.RAST.CDS.4914 or Photobacterium_sp._A22_bc66__testmultiplegenomes.RAST.CDS.3991 or Photobacterium_sp._A22_bc66__testmultiplegenomes.RAST.CDS.3990 or Photobacterium_sp._A22_bc66__testmultiplegenomes.RAST.CDS.5107)

87. maltose transport via ABC system (MALTabc), EC 3.6.3.19
   ATP [cytosol] + H2O [cytosol] + Maltose [extracellular space] -> ADP [cytosol] + H+ [cytosol] + Maltose [cytosol] + phosphate [cytosol]
   Genes: (Photobacterium_sp._A22_bc66__testmultiplegenomes.RAST.CDS.5108 or Photobacterium_sp._A22_bc66__testmultiplegenomes.RAST.CDS.2583 or Photobacterium_sp._A22_bc66__testmultiplegenomes.RAST.CDS.5103 or Photobacterium_sp._A22_bc66__testmultiplegenomes.RAST.CDS.3987) or (Photobacterium_sp._A22_bc66__testmultiplegenomes.RAST.CDS.4546 or Photobacterium_sp._A22_bc66__testmultiplegenomes.RAST.CDS.5028) or (Photobacterium_sp._A22_bc66__testmultiplegenomes.RAST.CDS.5070 or Photobacterium_sp._A22_bc66__testmultiplegenomes.RAST.CDS.4778 or Photobacterium_sp._A22_bc66__testmultiplegenomes.RAST.CDS.5099) or (Photobacterium_sp._A22_bc66__testmultiplegenomes.RAST.CDS.5109 or Photobacterium_sp._A22_bc66__testmultiplegenomes.RAST.CDS.3988) or (Photobacterium_sp._A22_bc66__testmultiplegenomes.RAST.CDS.5028 or Photobacterium_sp._A22_bc66__testmultiplegenomes.RAST.CDS.4547) or (Photobacterium_sp._A22_bc66__testmultiplegenomes.RAST.CDS.5107 or Photobacterium_sp._A22_bc66__testmultiplegenomes.RAST.CDS.3990 or Photobacterium_sp._A22_bc66__testmultiplegenomes.RAST.CDS.3991 or Photobacterium_sp._A22_bc66__testmultiplegenomes.RAST.CDS.4915 or Photobacterium_sp._A22_bc66__testmultiplegenomes.RAST.CDS.4914) or (Photobacterium_sp._A22_bc66__testmultiplegenomes.RAST.CDS.5110 or Photobacterium_sp._A22_bc66__testmultiplegenomes.RAST.CDS.3989)

88. maltose transport via PEP:Pyr PTS (MALTpts)
   Maltose [extracellular space] + Phosphoenolpyruvate [cytosol] -> Maltose 6-phosphate [cytosol] + Pyruvate [cytosol]
   Genes: (Photobacterium_sp._A22_bc66__testmultiplegenomes.RAST.CDS.4778 or Photobacterium_sp._A22_bc66__testmultiplegenomes.RAST.CDS.5099 or Photobacterium_sp._A22_bc66__testmultiplegenomes.RAST.CDS.5070) or (Photobacterium_sp._A22_bc66__testmultiplegenomes.RAST.CDS.3900 or Photobacterium_sp._A22_bc66__testmultiplegenomes.RAST.CDS.3156)

89. L-malate reversible transport via proton symport (MALt2r)
   H+ [extracellular space] + L-malate [extracellular space] <-> H+ [cytosol] + L-malate [cytosol]
   Genes: Photobacterium_sp._A22_bc66__testmultiplegenomes.RAST.CDS.5152 or (Photobacterium_sp._A22_bc66__testmultiplegenomes.RAST.CDS.5158 or Photobacterium_sp._A22_bc66__testmultiplegenomes.RAST.CDS.2848) or Photobacterium_sp._A22_bc66__testmultiplegenomes.RAST.CDS.165

90. Mannose-6-phosphate transport via phosphate antiport (MAN6Pt6_2)
   D-Mannose 6-phosphate [extracellular space] + 2 phosphate [cytosol] -> D-Mannose 6-phosphate [cytosol] + 2 phosphate [extracellular space]
   Genes: Photobacterium_sp._A22_bc66__testmultiplegenomes.RAST.CDS.1620

91. mannotriose transport via ABC transporter (MANTRabc)
   ATP [cytosol] + H2O [cytosol] + mannotriose (beta-1,4) [extracellular space] -> ADP [cytosol] + H+ [cytosol] + mannotriose (beta-1,4) [cytosol] + phosphate [cytosol]

92. D-mannose transport via PEP:Pyr PTS (MANpts)
   D-Mannose [extracellular space] + Phosphoenolpyruvate [cytosol] -> D-Mannose 6-phosphate [cytosol] + Pyruvate [cytosol]
   Genes: Photobacterium_sp._A22_bc66__testmultiplegenomes.RAST.CDS.1978 or (Photobacterium_sp._A22_bc66__testmultiplegenomes.RAST.CDS.3156 or Photobacterium_sp._A22_bc66__testmultiplegenomes.RAST.CDS.3900) or (Photobacterium_sp._A22_bc66__testmultiplegenomes.RAST.CDS.1198 or Photobacterium_sp._A22_bc66__testmultiplegenomes.RAST.CDS.1197) or (Photobacterium_sp._A22_bc66__testmultiplegenomes.RAST.CDS.1198 or Photobacterium_sp._A22_bc66__testmultiplegenomes.RAST.CDS.1197) or (Photobacterium_sp._A22_bc66__testmultiplegenomes.RAST.CDS.1977 or Photobacterium_sp._A22_bc66__testmultiplegenomes.RAST.CDS.1198 or Photobacterium_sp._A22_bc66__testmultiplegenomes.RAST.CDS.1197) or Photobacterium_sp._A22_bc66__testmultiplegenomes.RAST.CDS.1976

93. Melibiose transport in via symport, reversible (MELIBt2r)
   H+ [extracellular space] + Melibiose [extracellular space] <-> H+ [cytosol] + Melibiose [cytosol]
   Genes: Photobacterium_sp._A22_bc66__testmultiplegenomes.RAST.CDS.4445 or Photobacterium_sp._A22_bc66__testmultiplegenomes.RAST.CDS.4810

94. L-methionyl-L-alanine transport via ABC system (METALAabc)
   ATP [cytosol] + H2O [cytosol] + L-methionyl-L-alanine [extracellular space] -> ADP [cytosol] + H+ [cytosol] + L-methionyl-L-alanine [cytosol] + phosphate [cytosol]
   Genes: Photobacterium_sp._A22_bc66__testmultiplegenomes.RAST.CDS.5526

95. D-methionine transport via ABC system (METDabc)
   ATP [cytosol] + H2O [cytosol] + D-Methionine [extracellular space] -> ADP [cytosol] + H+ [cytosol] + D-Methionine [cytosol] + phosphate [cytosol]
   Genes: Photobacterium_sp._A22_bc66__testmultiplegenomes.RAST.CDS.1029 and (Photobacterium_sp._A22_bc66__testmultiplegenomes.RAST.CDS.1031 or Photobacterium_sp._A22_bc66__testmultiplegenomes.RAST.CDS.1030)

96. L-methionine S-oxide transport via ABC system (METSOX1abc)
   ATP [cytosol] + H2O [cytosol] + L-Methionine Sulfoxide [extracellular space] -> ADP [cytosol] + H+ [cytosol] + L-Methionine Sulfoxide [cytosol] + phosphate [cytosol]
   Genes: Photobacterium_sp._A22_bc66__testmultiplegenomes.RAST.CDS.1029 and (Photobacterium_sp._A22_bc66__testmultiplegenomes.RAST.CDS.1030 or Photobacterium_sp._A22_bc66__testmultiplegenomes.RAST.CDS.1031)

97. L-methionine R-oxide transport via ABC system (METSOX2abc)
   ATP [cytosol] + H2O [cytosol] + L-methionine-R-sulfoxide [extracellular space] -> ADP [cytosol] + H+ [cytosol] + L-methionine-R-sulfoxide [cytosol] + phosphate [cytosol]
   Genes: Photobacterium_sp._A22_bc66__testmultiplegenomes.RAST.CDS.1029 and (Photobacterium_sp._A22_bc66__testmultiplegenomes.RAST.CDS.1030 or Photobacterium_sp._A22_bc66__testmultiplegenomes.RAST.CDS.1031)

98. L-methionine transport via ABC system (METabc)
   ATP [cytosol] + H2O [cytosol] + L-methionine [extracellular space] -> ADP [cytosol] + H+ [cytosol] + L-methionine [cytosol] + phosphate [cytosol]
   Genes: ((Photobacterium_sp._A22_bc66__testmultiplegenomes.RAST.CDS.1031 or Photobacterium_sp._A22_bc66__testmultiplegenomes.RAST.CDS.1030) and Photobacterium_sp._A22_bc66__testmultiplegenomes.RAST.CDS.1029) or (Photobacterium_sp._A22_bc66__testmultiplegenomes.RAST.CDS.1032 or Photobacterium_sp._A22_bc66__testmultiplegenomes.RAST.CDS.4880)

99. magnesium transport via ABC system (MG2abc), EC 3.6.3.2
   ATP [cytosol] + H2O [cytosol] + magnesium [extracellular space] -> ADP [cytosol] + H+ [cytosol] + magnesium [cytosol] + phosphate [cytosol]

100. mannitol transport via PEP:Pyr PTS (MNLpts)
   D-Mannitol [extracellular space] + Phosphoenolpyruvate [cytosol] -> D-Mannitol 1-phosphate [cytosol] + Pyruvate [cytosol]
   Genes: (Photobacterium_sp._A22_bc66__testmultiplegenomes.RAST.CDS.3156 or Photobacterium_sp._A22_bc66__testmultiplegenomes.RAST.CDS.3900) or Photobacterium_sp._A22_bc66__testmultiplegenomes.RAST.CDS.5018 or Photobacterium_sp._A22_bc66__testmultiplegenomes.RAST.CDS.5018 or Photobacterium_sp._A22_bc66__testmultiplegenomes.RAST.CDS.5018

101. manganese transport in via proton symport (MNt2)
   H+ [extracellular space] + Mn2+ [extracellular space] -> H+ [cytosol] + Mn2+ [cytosol]

102. Sodium Proton Antiporter (H:Na Is 1:1) (NAt3_1)
   H+ [extracellular space] + Sodium [cytosol] <-> H+ [cytosol] + Sodium [extracellular space]
   Genes: Photobacterium_sp._A22_bc66__testmultiplegenomes.RAST.CDS.2114 or Photobacterium_sp._A22_bc66__testmultiplegenomes.RAST.CDS.1064 or (Photobacterium_sp._A22_bc66__testmultiplegenomes.RAST.CDS.421 or Photobacterium_sp._A22_bc66__testmultiplegenomes.RAST.CDS.420) or (Photobacterium_sp._A22_bc66__testmultiplegenomes.RAST.CDS.2949 and Photobacterium_sp._A22_bc66__testmultiplegenomes.RAST.CDS.1865) or Photobacterium_sp._A22_bc66__testmultiplegenomes.RAST.CDS.2949 or Photobacterium_sp._A22_bc66__testmultiplegenomes.RAST.CDS.355 or Photobacterium_sp._A22_bc66__testmultiplegenomes.RAST.CDS.3408 or Photobacterium_sp._A22_bc66__testmultiplegenomes.RAST.CDS.3084 or Photobacterium_sp._A22_bc66__testmultiplegenomes.RAST.CDS.3086 or Photobacterium_sp._A22_bc66__testmultiplegenomes.RAST.CDS.3083 or Photobacterium_sp._A22_bc66__testmultiplegenomes.RAST.CDS.3085 or Photobacterium_sp._A22_bc66__testmultiplegenomes.RAST.CDS.4301 or Photobacterium_sp._A22_bc66__testmultiplegenomes.RAST.CDS.779 or Photobacterium_sp._A22_bc66__testmultiplegenomes.RAST.CDS.1545

103. Transport of Ammonium ion (NH4tb)
   Ammonium [extracellular space] <-> Ammonium [cytosol]

104. NADH:flavorubredoxin oxidoreductase, reversible (NHFRBOr)
   H+ + NADH + 2 Nitric oxide <-> H2O + Nitrous oxide + NAD+  (cytosol)
   Genes: Photobacterium_sp._A22_bc66__testmultiplegenomes.RAST.CDS.4232 or Photobacterium_sp._A22_bc66__testmultiplegenomes.RAST.CDS.4233 or Photobacterium_sp._A22_bc66__testmultiplegenomes.RAST.CDS.2883

105. nickel transport via ABC system (NIabc), EC 3.6.3.24
   ATP [cytosol] + H2O [cytosol] + nickel [extracellular space] -> ADP [cytosol] + H+ [cytosol] + nickel [cytosol] + phosphate [cytosol]
   Genes: (Photobacterium_sp._A22_bc66__testmultiplegenomes.RAST.CDS.1037 or Photobacterium_sp._A22_bc66__testmultiplegenomes.RAST.CDS.1038) or Photobacterium_sp._A22_bc66__testmultiplegenomes.RAST.CDS.1035 or (Photobacterium_sp._A22_bc66__testmultiplegenomes.RAST.CDS.417 or Photobacterium_sp._A22_bc66__testmultiplegenomes.RAST.CDS.1034)

106. NMN permease (NMNP)
   NMN [extracellular space] -> NMN [cytosol]
   Genes: Photobacterium_sp._A22_bc66__testmultiplegenomes.RAST.CDS.2592

107. O2 transport in via diffusion (O2t5i)
   O2 [extracellular space] -> O2 [cytosol]

108. Octadecanoate transport via proton symport (OCDCAt2)
   H+ [extracellular space] + octadecanoate (n-C18:0) [extracellular space] -> H+ [cytosol] + octadecanoate (n-C18:0) [cytosol]
   Genes: Photobacterium_sp._A22_bc66__testmultiplegenomes.RAST.CDS.4285 or Photobacterium_sp._A22_bc66__testmultiplegenomes.RAST.CDS.1394 or Photobacterium_sp._A22_bc66__testmultiplegenomes.RAST.CDS.3075 or Photobacterium_sp._A22_bc66__testmultiplegenomes.RAST.CDS.4286 or Photobacterium_sp._A22_bc66__testmultiplegenomes.RAST.CDS.2701 or Photobacterium_sp._A22_bc66__testmultiplegenomes.RAST.CDS.3076

109. Oxalate secretion by diffusion (OXAte)
   oxalate(2-) [cytosol] -> oxalate(2-) [extracellular space]

110. Lead (Pb+2) ABC transporter (PBt)
   ATP [cytosol] + H2O [cytosol] + Lead [cytosol] -> ADP [cytosol] + H+ [cytosol] + Lead [extracellular space] + phosphate [cytosol]
   Genes: Photobacterium_sp._A22_bc66__testmultiplegenomes.RAST.CDS.5056 or Photobacterium_sp._A22_bc66__testmultiplegenomes.RAST.CDS.1118 or Photobacterium_sp._A22_bc66__testmultiplegenomes.RAST.CDS.1117 or Photobacterium_sp._A22_bc66__testmultiplegenomes.RAST.CDS.2803 or Photobacterium_sp._A22_bc66__testmultiplegenomes.RAST.CDS.2804

111. L-phenylalanine reversible transport via proton symport (PHEt2r)
   H+ [extracellular space] + L-phenylalanine [extracellular space] <-> H+ [cytosol] + L-phenylalanine [cytosol]

112. phosphate transport via ABC system (PIabc), EC 3.6.3.27
   ATP [cytosol] + H2O [cytosol] + phosphate [extracellular space] -> ADP [cytosol] + H+ [cytosol] + 2 phosphate [cytosol]
   Genes: (Photobacterium_sp._A22_bc66__testmultiplegenomes.RAST.CDS.3802 or Photobacterium_sp._A22_bc66__testmultiplegenomes.RAST.CDS.2655 or Photobacterium_sp._A22_bc66__testmultiplegenomes.RAST.CDS.3296) or (Photobacterium_sp._A22_bc66__testmultiplegenomes.RAST.CDS.3291 or Photobacterium_sp._A22_bc66__testmultiplegenomes.RAST.CDS.2656) or (Photobacterium_sp._A22_bc66__testmultiplegenomes.RAST.CDS.2658 or Photobacterium_sp._A22_bc66__testmultiplegenomes.RAST.CDS.3288) or (Photobacterium_sp._A22_bc66__testmultiplegenomes.RAST.CDS.3337 or Photobacterium_sp._A22_bc66__testmultiplegenomes.RAST.CDS.2015 or Photobacterium_sp._A22_bc66__testmultiplegenomes.RAST.CDS.5023) or (Photobacterium_sp._A22_bc66__testmultiplegenomes.RAST.CDS.3289 or Photobacterium_sp._A22_bc66__testmultiplegenomes.RAST.CDS.3290 or Photobacterium_sp._A22_bc66__testmultiplegenomes.RAST.CDS.2657)

113. PIt6b irreversible (PIt6bi)
   H+ [extracellular space] + phosphate [extracellular space] -> H+ [cytosol] + phosphate [cytosol]
   Genes: Photobacterium_sp._A22_bc66__testmultiplegenomes.RAST.CDS.3536

114. PIt7ir
   3 Sodium [extracellular space] + phosphate [extracellular space] -> 3 Sodium [cytosol] + phosphate [cytosol]
   Genes: Photobacterium_sp._A22_bc66__testmultiplegenomes.RAST.CDS.3410

115. Diphosphate export via proton symport (PPIt2e)
   H+ [cytosol] + Diphosphate [cytosol] -> H+ [extracellular space] + Diphosphate [extracellular space]
   Genes: Photobacterium_sp._A22_bc66__testmultiplegenomes.RAST.CDS.3536

116. 3-phenylpropionate transport via proton symport, reversible (PPPNt2r)
   H+ [extracellular space] + Phenylpropanoate [extracellular space] <-> H+ [cytosol] + Phenylpropanoate [cytosol]
   Genes: Photobacterium_sp._A22_bc66__testmultiplegenomes.RAST.CDS.176

117. L-proline transport via ABC system (PROabc)
   ATP [cytosol] + H2O [cytosol] + L-proline [extracellular space] -> ADP [cytosol] + H+ [cytosol] + phosphate [cytosol] + L-proline [cytosol]
   Genes: Photobacterium_sp._A22_bc66__testmultiplegenomes.RAST.CDS.4951 or Photobacterium_sp._A22_bc66__testmultiplegenomes.RAST.CDS.4950 or (Photobacterium_sp._A22_bc66__testmultiplegenomes.RAST.CDS.5171 or Photobacterium_sp._A22_bc66__testmultiplegenomes.RAST.CDS.4949)

118. Na+/Proline-L Symporter (PROt4)
   Sodium [extracellular space] + L-proline [extracellular space] -> Sodium [cytosol] + L-proline [cytosol]
   Genes: Photobacterium_sp._A22_bc66__testmultiplegenomes.RAST.CDS.4736

119. Putrescine-ABC transport (PTRCabc), EC 3.6.3.31
   ATP [cytosol] + H2O [cytosol] + Putrescine [extracellular space] -> ADP [cytosol] + H+ [cytosol] + phosphate [cytosol] + Putrescine [cytosol]
   Genes: Photobacterium_sp._A22_bc66__testmultiplegenomes.RAST.CDS.2159 or (Photobacterium_sp._A22_bc66__testmultiplegenomes.RAST.CDS.2157 or Photobacterium_sp._A22_bc66__testmultiplegenomes.RAST.CDS.2158) or Photobacterium_sp._A22_bc66__testmultiplegenomes.RAST.CDS.2161 or Photobacterium_sp._A22_bc66__testmultiplegenomes.RAST.CDS.2160

120. riboflavin transport in via proton symport reversible (RIBFLVt2r)
   H+ [extracellular space] + Riboflavin [extracellular space] <-> H+ [cytosol] + Riboflavin [cytosol]

121. D-ribose transport via ABC system (RIBabc), EC 3.6.3.17
   ATP [cytosol] + H2O [cytosol] + D-ribose [extracellular space] -> ADP [cytosol] + H+ [cytosol] + phosphate [cytosol] + D-ribose [cytosol]
   Genes: Photobacterium_sp._A22_bc66__testmultiplegenomes.RAST.CDS.4360 or Photobacterium_sp._A22_bc66__testmultiplegenomes.RAST.CDS.4361 or Photobacterium_sp._A22_bc66__testmultiplegenomes.RAST.CDS.4358 or Photobacterium_sp._A22_bc66__testmultiplegenomes.RAST.CDS.4359

122. salicin transport via PEP:Pyr PTS (SALCpts)
   Phosphoenolpyruvate [cytosol] + Salicin [extracellular space] -> Pyruvate [cytosol] + Salicin 6-phosphate [cytosol]
   Genes: Photobacterium_sp._A22_bc66__testmultiplegenomes.RAST.CDS.3156 or Photobacterium_sp._A22_bc66__testmultiplegenomes.RAST.CDS.3900

123. D sorbitol transport via PEPPyr PTS (SBTpts)
   Phosphoenolpyruvate [cytosol] + D-glucitol [extracellular space] -> Pyruvate [cytosol] + D-Sorbitol 6-phosphate [cytosol]
   Genes: Photobacterium_sp._A22_bc66__testmultiplegenomes.RAST.CDS.3900 or Photobacterium_sp._A22_bc66__testmultiplegenomes.RAST.CDS.3156

124. L-serine reversible transport via proton symport (SERt2r)
   H+ [extracellular space] + L-serine [extracellular space] <-> H+ [cytosol] + L-serine [cytosol]
   Genes: Photobacterium_sp._A22_bc66__testmultiplegenomes.RAST.CDS.5167 or Photobacterium_sp._A22_bc66__testmultiplegenomes.RAST.CDS.5166 or Photobacterium_sp._A22_bc66__testmultiplegenomes.RAST.CDS.1105 or Photobacterium_sp._A22_bc66__testmultiplegenomes.RAST.CDS.1552

125. Siroheme transport via ABC system (SHEMEabc)
   ATP [cytosol] + H2O [cytosol] + Siroheme [extracellular space] -> ADP [cytosol] + H+ [cytosol] + phosphate [cytosol] + Siroheme [cytosol]

126. sulfate transport in via proton symport (SO4t2)
   H+ [extracellular space] + sulfate [extracellular space] <-> H+ [cytosol] + sulfate [cytosol]
   Genes: Photobacterium_sp._A22_bc66__testmultiplegenomes.RAST.CDS.1050 or Photobacterium_sp._A22_bc66__testmultiplegenomes.RAST.CDS.2840 or Photobacterium_sp._A22_bc66__testmultiplegenomes.RAST.CDS.1651

127. spermidine transport via ABC system (SPMDabc), EC 3.6.3.31
   ATP [cytosol] + H2O [cytosol] + Spermidine [extracellular space] -> ADP [cytosol] + H+ [cytosol] + phosphate [cytosol] + Spermidine [cytosol]
   Genes: Photobacterium_sp._A22_bc66__testmultiplegenomes.RAST.CDS.2159 or (Photobacterium_sp._A22_bc66__testmultiplegenomes.RAST.CDS.2158 or Photobacterium_sp._A22_bc66__testmultiplegenomes.RAST.CDS.2157) or Photobacterium_sp._A22_bc66__testmultiplegenomes.RAST.CDS.2161 or Photobacterium_sp._A22_bc66__testmultiplegenomes.RAST.CDS.2160

128. Succintate transport via proton symport (3 H) (SUCCt2_3)
   3 H+ [extracellular space] + Succinate [extracellular space] -> 3 H+ [cytosol] + Succinate [cytosol]
   Genes: (Photobacterium_sp._A22_bc66__testmultiplegenomes.RAST.CDS.2848 or Photobacterium_sp._A22_bc66__testmultiplegenomes.RAST.CDS.5158) or Photobacterium_sp._A22_bc66__testmultiplegenomes.RAST.CDS.165

129. succinate transport via proton symport (SUCCt2r)
   H+ [extracellular space] + Succinate [extracellular space] <-> H+ [cytosol] + Succinate [cytosol]

130. sucrose transport via PEP:Pyr PTS (SUCpts)
   Phosphoenolpyruvate [cytosol] + Sucrose [extracellular space] -> Pyruvate [cytosol] + Sucrose 6-phosphate [cytosol]
   Genes: Photobacterium_sp._A22_bc66__testmultiplegenomes.RAST.CDS.3900 or Photobacterium_sp._A22_bc66__testmultiplegenomes.RAST.CDS.3156

131. sulfate transport via ABC system (SULabc), EC 3.6.3.25
   ATP [cytosol] + H2O [cytosol] + sulfate [extracellular space] -> ADP [cytosol] + H+ [cytosol] + phosphate [cytosol] + sulfate [cytosol]
   Genes: Photobacterium_sp._A22_bc66__testmultiplegenomes.RAST.CDS.3153

132. thiamine transport via ABC system (THMabc)
   ATP [cytosol] + H2O [cytosol] + Thiamin [extracellular space] -> ADP [cytosol] + H+ [cytosol] + phosphate [cytosol] + Thiamin [cytosol]
   Genes: Photobacterium_sp._A22_bc66__testmultiplegenomes.RAST.CDS.31 and Photobacterium_sp._A22_bc66__testmultiplegenomes.RAST.CDS.29 and Photobacterium_sp._A22_bc66__testmultiplegenomes.RAST.CDS.30

133. Thiamine Transport in via Proton Antiport (THMt3)
   H+ [cytosol] + Thiamin [extracellular space] <-> H+ [extracellular space] + Thiamin [cytosol]
   Genes: Photobacterium_sp._A22_bc66__testmultiplegenomes.RAST.CDS.1982

134. trehalose transport via PEP:Pyr PTS (TREpts), EC 2.7.1.69
   Phosphoenolpyruvate [cytosol] + Trehalose [extracellular space] -> Pyruvate [cytosol] + alpha,alpha-Trehalose 6-phosphate [cytosol]
   Genes: Photobacterium_sp._A22_bc66__testmultiplegenomes.RAST.CDS.2797 or Photobacterium_sp._A22_bc66__testmultiplegenomes.RAST.CDS.2797 or (Photobacterium_sp._A22_bc66__testmultiplegenomes.RAST.CDS.3156 or Photobacterium_sp._A22_bc66__testmultiplegenomes.RAST.CDS.3900)

135. L-tryptophan reversible transport via proton symport (TRPt2r)
   H+ [extracellular space] + L-tryptophan [extracellular space] <-> H+ [cytosol] + L-tryptophan [cytosol]
   Genes: Photobacterium_sp._A22_bc66__testmultiplegenomes.RAST.CDS.1430

136. Tetradecanoate transport via proton symport (TTDCAt2)
   H+ [extracellular space] + tetradecanoate (n-C14:0) [extracellular space] -> H+ [cytosol] + tetradecanoate (n-C14:0) [cytosol]
   Genes: Photobacterium_sp._A22_bc66__testmultiplegenomes.RAST.CDS.2701 or Photobacterium_sp._A22_bc66__testmultiplegenomes.RAST.CDS.3076 or Photobacterium_sp._A22_bc66__testmultiplegenomes.RAST.CDS.4285 or Photobacterium_sp._A22_bc66__testmultiplegenomes.RAST.CDS.1394 or Photobacterium_sp._A22_bc66__testmultiplegenomes.RAST.CDS.3075 or Photobacterium_sp._A22_bc66__testmultiplegenomes.RAST.CDS.4286

137. L-tyrosine reversible transport via proton symport (TYRt2r)
   H+ [extracellular space] + L-tyrosine [extracellular space] <-> H+ [cytosol] + L-tyrosine [cytosol]
   Genes: Photobacterium_sp._A22_bc66__testmultiplegenomes.RAST.CDS.2588 or Photobacterium_sp._A22_bc66__testmultiplegenomes.RAST.CDS.1494

138. uracil transport in via proton symport (URAt2)
   H+ [extracellular space] + uracil [extracellular space] -> H+ [cytosol] + uracil [cytosol]
   Genes: Photobacterium_sp._A22_bc66__testmultiplegenomes.RAST.CDS.1982 or Photobacterium_sp._A22_bc66__testmultiplegenomes.RAST.CDS.1056 or Photobacterium_sp._A22_bc66__testmultiplegenomes.RAST.CDS.1056

139. L-valine reversible transport via proton symport (VALt2r)
   H+ [extracellular space] + L-valine [extracellular space] <-> H+ [cytosol] + L-valine [cytosol]

140. xanthine transport in via proton symport (XANt2)
   H+ [extracellular space] + Xanthine [extracellular space] -> H+ [cytosol] + Xanthine [cytosol]
   Genes: (Photobacterium_sp._A22_bc66__testmultiplegenomes.RAST.CDS.2621 or Photobacterium_sp._A22_bc66__testmultiplegenomes.RAST.CDS.2022 or Photobacterium_sp._A22_bc66__testmultiplegenomes.RAST.CDS.1697 or Photobacterium_sp._A22_bc66__testmultiplegenomes.RAST.CDS.2620 or Photobacterium_sp._A22_bc66__testmultiplegenomes.RAST.CDS.519) or Photobacterium_sp._A22_bc66__testmultiplegenomes.RAST.CDS.519 or Photobacterium_sp._A22_bc66__testmultiplegenomes.RAST.CDS.2022

141. D-Xylose Reversible Transport (XYLt)
   aldehydo-D-xylose [extracellular space] <-> aldehydo-D-xylose [cytosol]
   Genes: Photobacterium_sp._A22_bc66__testmultiplegenomes.RAST.CDS.4452 or Photobacterium_sp._A22_bc66__testmultiplegenomes.RAST.CDS.4769

142. Active Transport (r0974)
   Sodium [extracellular space] + (R)-Pantothenate [extracellular space] <-> Sodium [cytosol] + (R)-Pantothenate [cytosol]
   Genes: Photobacterium_sp._A22_bc66__testmultiplegenomes.RAST.CDS.184

143. Major Facilitator (Mfs) Tcdb:2.A.18.6.3 (r1144)
   L-glutamate [extracellular space] + Sodium [extracellular space] -> L-glutamate [cytosol] + Sodium [cytosol]
   Genes: Photobacterium_sp._A22_bc66__testmultiplegenomes.RAST.CDS.3422 or Photobacterium_sp._A22_bc66__testmultiplegenomes.RAST.CDS.2499 or Photobacterium_sp._A22_bc66__testmultiplegenomes.RAST.CDS.1461 or Photobacterium_sp._A22_bc66__testmultiplegenomes.RAST.CDS.2859 or Photobacterium_sp._A22_bc66__testmultiplegenomes.RAST.CDS.3962 or Photobacterium_sp._A22_bc66__testmultiplegenomes.RAST.CDS.2517

144. Copper transport via ABC system (Cuabc), EC 3.6.3.4
   ATP [cytosol] + Cu2+ [extracellular space] + H2O [cytosol] -> ADP [cytosol] + Cu2+ [cytosol] + H+ [cytosol] + phosphate [cytosol]
   Genes: Photobacterium_sp._A22_bc66__testmultiplegenomes.RAST.CDS.5056 or Photobacterium_sp._A22_bc66__testmultiplegenomes.RAST.CDS.2178 or Photobacterium_sp._A22_bc66__testmultiplegenomes.RAST.CDS.1118 or Photobacterium_sp._A22_bc66__testmultiplegenomes.RAST.CDS.1117 or Photobacterium_sp._A22_bc66__testmultiplegenomes.RAST.CDS.2804 or Photobacterium_sp._A22_bc66__testmultiplegenomes.RAST.CDS.2803

145. Copper export via ATPase (Cut1), EC 3.6.3, 3.6.3.4
   ATP [cytosol] + Cu2+ [cytosol] + H2O [cytosol] -> ADP [cytosol] + Cu2+ [extracellular space] + H+ [cytosol] + phosphate [cytosol]
   Genes: Photobacterium_sp._A22_bc66__testmultiplegenomes.RAST.CDS.2178 or Photobacterium_sp._A22_bc66__testmultiplegenomes.RAST.CDS.5056 or Photobacterium_sp._A22_bc66__testmultiplegenomes.RAST.CDS.1118 or Photobacterium_sp._A22_bc66__testmultiplegenomes.RAST.CDS.1117 or Photobacterium_sp._A22_bc66__testmultiplegenomes.RAST.CDS.2804 or Photobacterium_sp._A22_bc66__testmultiplegenomes.RAST.CDS.2803

146. Transport of Ferrous Iron into Blood (FE3MTP1)
   Fe3+ [cytosol] -> Fe3+ [extracellular space]

147. iron (III) transport via ABC system (FE3abc), EC 3.6.3.30
   ATP [cytosol] + Fe3+ [extracellular space] + H2O [cytosol] -> ADP [cytosol] + Fe3+ [cytosol] + H+ [cytosol] + phosphate [cytosol]

148. L-lysine transport via ABC system (LYSabc), EC 3.6.3.21
   ATP [cytosol] + H2O [cytosol] + L-lysine [extracellular space] -> ADP [cytosol] + H+ [cytosol] + L-lysine [cytosol] + phosphate [cytosol]
   Genes: (Photobacterium_sp._A22_bc66__testmultiplegenomes.RAST.CDS.1179 or Photobacterium_sp._A22_bc66__testmultiplegenomes.RAST.CDS.4097) or Photobacterium_sp._A22_bc66__testmultiplegenomes.RAST.CDS.1181

149. L-lysine transport out via proton antiport reversible (LYSt3r)
   H+ [extracellular space] + L-lysine [cytosol] <-> H+ [cytosol] + L-lysine [extracellular space]
   Genes: Photobacterium_sp._A22_bc66__testmultiplegenomes.RAST.CDS.2346 or Photobacterium_sp._A22_bc66__testmultiplegenomes.RAST.CDS.4415 or Photobacterium_sp._A22_bc66__testmultiplegenomes.RAST.CDS.642 or Photobacterium_sp._A22_bc66__testmultiplegenomes.RAST.CDS.1113